A KEGG organism pathway
Organism: Acinetobacter sp. ASP199 (Prokaryotes > Bacteria > other Gammaproteobacteria > Acinetobacter)
Derived from the reference map by orthology, which does not show that the pathway is active here.
Only part of this genome's gene assignments is listed here.

Reactions:
- Pantetheine 4'-phosphate <=> Dephospho-CoA. ATP + Pantetheine 4'-phosphate <=> Diphosphate + Dephospho-CoA (R03035, EC 2.7.7.3). Catalysed by pantetheine-phosphate adenylyltransferase: coaD (IHE35_10455).
- Pantetheine 4'-phosphate <=> Dephospho-CoA. Dephospho-CoA + H2O <=> Pantetheine 4'-phosphate + AMP (R03036, EC 3.6.1.9). Catalysed by nucleoside triphosphate diphosphatase: mazG (IHE35_02475).
- Pyruvate => (S)-2-Acetolactate. (S)-2-Acetolactate + CO2 <=> 2 Pyruvate (R00226, EC 2.2.1.6). Catalysed by acetolactate synthase I/III small subunit: ilvN (IHE35_02380).
- (S)-2-Acetolactate => (R)-2,3-Dihydroxy-3-methylbutanoate. (R)-2,3-Dihydroxy-3-methylbutanoate + NADP+ <=> (S)-2-Acetolactate + NADPH + H+ (R04439, EC 1.1.1.86). Catalysed by ketol-acid reductoisomerase: ilvC (IHE35_02385).

Name of this pathway: Pantothenate and CoA biosynthesis - Acinetobacter sp. ASP199
KEGG pathway acaq00770
Class: Metabolism > Metabolism of cofactors and vitamins
